One subsystem of Path2Models BMID000000141257, a genome-scale metabolic model of Bacillus thuringiensis (strain BMB171): 19 reactions and 13 genes.
The model assigns no subsystems; reactions are grouped by the KEGG pathway of their KEGG reaction, so a group may be only a fragment of its pathway. Arrows are two-way because the pipeline did not curate directions.

- CoA + 3-oxohexanoyl-CoA <=> acetyl-CoA(4-) + butanoyl-CoA in the intracellular. butanoyl-CoA:acetyl-CoA C-butanoyltransferase (EC 2.3.1.155, 2.3.1.16, 2.3.1.9), encoded by BMB171_C3300 or BMB171_C3687 or BMB171_C4940 or BMB171_C4612. KEGG R01177.
- CoA + 3-oxooctanoyl-CoA <=> acetyl-CoA(4-) + hexanoyl-CoA in the intracellular. Hexanoyl-CoA:acetyl-CoA C-acyltransferase (EC 2.3.1.155, 2.3.1.16, 2.3.1.9), encoded by BMB171_C4612. KEGG R04747.
- CoA + 3-oxodecanoyl-CoA <=> acetyl-CoA(4-) + octanoyl-CoA(4-) in the intracellular. Octanoyl-CoA:acetyl-CoA C-acyltransferase (EC 2.3.1.155, 2.3.1.16, 2.3.1.9), encoded by BMB171_C4612. KEGG R03778.
- CoA + 3-oxolauroyl-CoA <=> acetyl-CoA(4-) + decanoyl-CoA in the intracellular. Decanoyl-CoA:acetyl-CoA C-acyltransferase (EC 2.3.1.155, 2.3.1.16, 2.3.1.9), encoded by BMB171_C4612. KEGG R04742.
- CoA + 3-oxotetradecanoyl-CoA <=> acetyl-CoA(4-) + lauroyl-CoA(4-) in the intracellular. Lauroyl-CoA:acetyl-CoA C-acyltransferase (EC 2.3.1.155, 2.3.1.16, 2.3.1.9), encoded by BMB171_C4612. KEGG R03858.
- CoA + 3-oxopalmitoyl-CoA(4-) <=> acetyl-CoA(4-) + myristoyl-CoA(4-) in the intracellular. myristoyl-CoA:acetylCoA C-myristoyltransferase (EC 2.3.1.155, 2.3.1.16, 2.3.1.9), encoded by BMB171_C4612. KEGG R03991.
- H(+) + NADH(2-) + 3-oxohexanoyl-CoA <=> (S)-3-hydroxyhexanoyl-CoA + NAD(+) in the intracellular. (S)-hydroxyhexanoyl-CoA:NAD+ oxidoreductase (EC 1.1.1.211, 1.1.1.35), encoded by BMB171_C4613. KEGG R04748.
- H2O + trans-hex-2-enoyl-CoA <=> (S)-3-hydroxyhexanoyl-CoA in the intracellular. (S)-Hydroxyhexanoyl-CoA hydro-lyase (EC 4.2.1.-, 4.2.1.17, 4.2.1.74), encoded by BMB171_C4170. KEGG R04749.
- H(+) + NADH(2-) + 3-oxooctanoyl-CoA <=> (S)-3-hydroxyoctanoyl-CoA + NAD(+) in the intracellular. (S)-hydroxyoctanoyl-CoA:NAD+ oxidoreductase (EC 1.1.1.211, 1.1.1.35), encoded by BMB171_C4613. KEGG R04745.
- H2O + trans-oct-2-enoyl-CoA <=> (S)-3-hydroxyoctanoyl-CoA in the intracellular. (S)-Hydroxyoctanoyl-CoA hydro-lyase (EC 4.2.1.17, 4.2.1.74), encoded by BMB171_C4170. KEGG R04746.
- H(+) + NADH(2-) + 3-oxodecanoyl-CoA <=> (S)-3-hydroxydecanoyl-CoA + NAD(+) in the intracellular. (S)-hydroxydecanoyl-CoA:NAD+ oxidoreductase (EC 1.1.1.211, 1.1.1.35), encoded by BMB171_C4613. KEGG R04743.
- H2O + trans-dec-2-enoyl-CoA <=> (S)-3-hydroxydecanoyl-CoA in the intracellular. (S)-Hydroxydecanoyl-CoA hydro-lyase (EC 4.2.1.17, 4.2.1.74), encoded by BMB171_C4170 or MetaCyc_GJBQ_887_MONOMER or MetaCyc_GJBQ_2176_MONOMER or MetaCyc_GJBQ_2361_MONOMER or MetaCyc_GJBQ_4289_MONOMER or MetaCyc_GJBQ_4757_MONOMER. KEGG R04744.
- H(+) + NADH(2-) + 3-oxolauroyl-CoA <=> (S)-3-hydroxylauroyl-CoA + NAD(+) in the intracellular. (S)-3-hydroxydodecanoyl-CoA:NAD+ oxidoreductase (EC 1.1.1.211, 1.1.1.35), encoded by BMB171_C4613. KEGG R04741.
- H2O + trans-dodec-2-enoyl-CoA(4-) <=> (S)-3-hydroxylauroyl-CoA in the intracellular. (S)-3-Hydroxydodecanoyl-CoA hydro-lyase (EC 4.2.1.17, 4.2.1.74), encoded by BMB171_C4170. KEGG R04170.
- H(+) + NADH(2-) + 3-oxotetradecanoyl-CoA <=> (S)-3-hydroxytetradecanoyl-CoA + NAD(+) in the intracellular. (S)-3-Hydroxytetradecanoyl-CoA:NAD+ oxidoreductase (EC 1.1.1.211, 1.1.1.35), encoded by BMB171_C4613. KEGG R04739.
- H2O + trans-tetradec-2-enoyl-CoA <=> (S)-3-hydroxytetradecanoyl-CoA in the intracellular. (S)-3-Hydroxytetradecanoyl-CoA hydro-lyase (EC 4.2.1.17, 4.2.1.74), encoded by BMB171_C4170. KEGG R04740.
- H(+) + NADH(2-) + 3-oxopalmitoyl-CoA(4-) <=> NAD(+) + (S)-3-hydroxypalmitoyl-CoA in the intracellular. (S)-3-Hydroxyhexadecanoyl-CoA:NAD+ oxidoreductase (EC 1.1.1.211, 1.1.1.35), encoded by BMB171_C4613. KEGG R04737.
- H2O + (E)-hexadec-2-enoyl-CoA <=> (S)-3-hydroxypalmitoyl-CoA in the intracellular. (S)-3-Hydroxyhexadecanoyl-CoA hydro-lyase (EC 4.2.1.17, 4.2.1.74), encoded by BMB171_C4170. KEGG R04738.
- H2O + palmitoyl-CoA <=> H(+) + palmitate + CoA in the intracellular. Palmitoyl-CoA hydrolase (EC 3.1.2.2, 3.1.2.22), encoded by BMB171_C0962 or BMB171_C4172. KEGG R01274.

Subsystem: Fatty acid elongation